Heme synthesis in Bacteroides sp. 9_1_42FAA
Subsystem of AGORA 1.03 Bacteroides sp. 9_1_42FAA, a genome-scale metabolic model of Bacteroides sp. 9_1_42FAA. It holds 4 reactions.

reaction | equation | compartment | EC | gene rule | PMID
G1SAT: glutamate-1-semialdehyde aminotransferase | L-Glutamate 1-semialdehyde <=> 5-Amino-4-oxopentanoate | cytosol | 5.4.3.8 | - | -
PPBNGS: Porphobilinogen Synthase | 2 5-Amino-4-oxopentanoate => 2 H2O + H+ + Porphobilinogen | cytosol | 4.2.1.24 | - | -
HMBS: Hydroxymethylbilane Synthase | H2O + 4 Porphobilinogen => Hydroxymethylbilane + 4 Ammonium | cytosol | 2.5.1.61, 4.3.1.8 | - | -
UPP3S: Uroporphyrinogen-Iii Synthase | Hydroxymethylbilane => H2O + Uroporphyrinogen III | cytosol | 4.2.1.75 | - | -